AGORA2 Bacteroides vulgatus dnLKV7: Purine catabolism
Organism: Bacteroides vulgatus dnLKV7
15 reactions and 19 genes.

- 5-amino-1-(5-phospho-D-ribosyl)imidazole-4-carboxylate + H+ -> 5-amino-1-(5-phospho-D-ribosyl)imidazole + CO2 in the cytosol. 5aizc decarboxylase (EC 4.1.1.21), encoded by (unknown gene and C800_RS13600) or C800_RS13600.
- 5-Hydroxyisourate + H2O <-> 5-Hydroxy-2-oxo-4-ureido-2,5-dihydro-1H-imidazole-5-carboxylate + H+ in the cytosol. 5-Hydroxyisourate amidohydrolase, encoded by C800_RS19225 or WP_005846084.1.
- 5-Hydroxy-2-oxo-4-ureido-2,5-dihydro-1H-imidazole-5-carboxylate + H+ -> Allantoin + CO2 in the cytosol. 2-oxo-4-hydroxy-4-carboxy-5-ureidoimidazoline decarboxylase (EC 4.1.1.97), encoded by WP_005846096.1.
- H2O + IMP -> Inosine + phosphate in the cytosol. 5-Nucleotidase (IMP) (EC 3.1.3.5, 3.1.3.99), encoded by C800_RS09310 or C800_RS09305 or WP_008670304.1 or C800_RS16635.
- Inosine + phosphate <-> Hypoxanthine + alpha-D-Ribose 1-phosphate in the cytosol. Purine-Nucleoside Phosphorylase (Inosine) (EC 2.4.2.1, 2.4.2.15), encoded by (C800_RS01895 or C800_RS12630) or WP_005845051.1 or WP_005846302.1.
- Deoxyinosine + phosphate <-> 2-Deoxy-D-ribose 1-phosphate + Hypoxanthine in the cytosol. Purine-Nucleoside Phosphorylase (Deoxyinosine) (EC 2.4.2.1, 2.4.2.4), encoded by (C800_RS12630 or C800_RS01895) or WP_005845051.1.
- 2-deoxyadenosine + phosphate <-> 2-Deoxy-D-ribose 1-phosphate + Adenine in the cytosol. Purine-Nucleoside Phosphorylase (Deoxyadenosine) (EC 2.4.2.1), encoded by (C800_RS12630 or C800_RS01895) or WP_005845051.1.
- Deoxyguanosine + phosphate <-> 2-Deoxy-D-ribose 1-phosphate + Guanine in the cytosol. Purine-Nucleoside Phosphorylase (Deoxyguanosine) (EC 2.4.2.1, 2.4.2.4), encoded by (C800_RS12630 or C800_RS01895) or WP_005845051.1.
- Guanine + H2O + H+ -> Ammonium + Xanthine in the cytosol. Guanine Deaminase (EC 3.5.4.3), encoded by C800_RS08635.
- 5-Phospho-alpha-D-ribose 1-diphosphate + Xanthine -> Diphosphate + Xanthosine 5-phosphate in the cytosol. xanthine phosphoribosyltransferase (EC 2.4.2.22, 2.4.2.8), encoded by C800_RS14270 or (WP_005847479.1 or C800_RS17945).
- H2O + O2 + Xanthine -> Hydrogen peroxide + Urate in the cytosol. Xanthine:Oxygen Oxidoreductase (EC 1.17.3.2), encoded by WP_005846490.1.
- Guanosine + phosphate <-> Guanine + alpha-D-Ribose 1-phosphate in the cytosol. Purine-Nucleoside Phosphorylase (Guanosine) (EC 2.4.2.1, 2.4.2.15), encoded by (C800_RS01895 or C800_RS12630) or WP_005845051.1 or WP_005846302.1.
- Nebularine + phosphate <-> Purine + alpha-D-Ribose 1-phosphate in the cytosol. Purine nucleoside:orthophosphate ribosyltransferase, encoded by WP_005845051.1.
- 5-Ureido-4-imidazole carboxylate + H2O + 2 H+ <-> 4-Amino-5-imidazolecarboxylic acid + CO2 + Ammonium in the cytosol. 5-Ureido-4-imidazole carboxylate hydrolase, encoded by C800_RS04775 or WP_032935034.1.
- H2O + Ureidoglycine <-> Ammonium + (-)-Ureidoglycolate in the cytosol. Ureidoglycine aminohydrolase (EC 3.5.3.26), encoded by C800_RS04775 or WP_032935034.1.